AGORA2 Escherichia coli MS 187 1: O-glycan degradation
Organism: Escherichia coli MS 187 1
5 reactions and 2 genes.

1. GD1b synthase
   CMP-N-acetyl-beta-neuraminate(2-) + ganglioside GM1 <-> CMP + GD1b + H+  (cytosol)
   Genes: HMPREF9550_RS08785

2. GD2 synthase
   N-Acetyl-D-galactosaminyl-1,4-beta-N-acetylneuraminyl-2,3-alpha-D- galactosyl-1,4-beta-D-glucosylceramide + CMP-N-acetyl-beta-neuraminate(2-) <-> CMP + GD2 + H+  (cytosol)
   Genes: HMPREF9550_RS08785

3. GQ1 synthase
   CMP-N-acetyl-beta-neuraminate(2-) + GT1a <-> CMP + GQ1 + H+  (cytosol)
   Genes: HMPREF9550_RS08785

4. GT1b synthase
   CMP-N-acetyl-beta-neuraminate(2-) + N-acetylneuraminosyl-D-galactosyl-N-acetyl-D-galactosaminyl-(N-acetylneuraminosyl)-D-galactosyl-D-glucosylceramide dianion <-> CMP + GT1b + H+  (cytosol)
   Genes: HMPREF9550_RS08785

5. Sialidase, Cytosol (Neu2)
   GT1b + H2O -> N-acetylneuraminate + GD1b  (cytosol)
   Genes: WP_000871512.1
   MetaNetX MNXR85310

Genes: HMPREF9550_RS08785, WP_000871512.1